The Consensus Genome-Scale Metabolic Model of Yeast (hongzhonglu/digital_cell_course): Transport [erm, gm]
Organism: Saccharomyces cerevisiae S288C
32 reactions and 2 genes.

1. diglyceride (1-16:0, 2-16:1) transport, ER membrane-Golgi membrane
   diglyceride (1-16:0, 2-16:1) [endoplasmic reticulum membrane] <-> diglyceride (1-16:0, 2-16:1) [Golgi membrane]

2. diglyceride (1-16:1, 2-16:1) transport, ER membrane-Golgi membrane
   diglyceride (1-16:1, 2-16:1) [endoplasmic reticulum membrane] <-> diglyceride (1-16:1, 2-16:1) [Golgi membrane]

3. diglyceride (1-18:0, 2-16:1) transport, ER membrane-Golgi membrane
   diglyceride (1-18:0, 2-16:1) [endoplasmic reticulum membrane] <-> diglyceride (1-18:0, 2-16:1) [Golgi membrane]

4. diglyceride (1-18:1, 2-16:1) transport, ER membrane-Golgi membrane
   diglyceride (1-18:1, 2-16:1) [endoplasmic reticulum membrane] <-> diglyceride (1-18:1, 2-16:1) [Golgi membrane]

5. diglyceride (1-16:0, 2-18:1) transport, ER membrane-Golgi membrane
   diglyceride (1-16:0, 2-18:1) [endoplasmic reticulum membrane] <-> diglyceride (1-16:0, 2-18:1) [Golgi membrane]

6. diglyceride (1-16:1, 2-18:1) transport, ER membrane-Golgi membrane
   diglyceride (1-16:1, 2-18:1) [endoplasmic reticulum membrane] <-> diglyceride (1-16:1, 2-18:1) [Golgi membrane]

7. diglyceride (1-18:0, 2-18:1) transport, ER membrane-Golgi membrane
   diglyceride (1-18:0, 2-18:1) [endoplasmic reticulum membrane] <-> diglyceride (1-18:0, 2-18:1) [Golgi membrane]

8. diglyceride (1-18:1, 2-18:1) transport, ER membrane-Golgi membrane
   diglyceride (1-18:1, 2-18:1) [endoplasmic reticulum membrane] <-> diglyceride (1-18:1, 2-18:1) [Golgi membrane]

9. phosphatidate (1-16:0, 2-16:1) transport, ER membrane-Golgi membrane
   phosphatidate (1-16:0, 2-16:1) [endoplasmic reticulum membrane] <-> phosphatidate (1-16:0, 2-16:1) [Golgi membrane]

10. phosphatidate (1-16:1, 2-16:1) transport, ER membrane-Golgi membrane
   phosphatidate (1-16:1, 2-16:1) [endoplasmic reticulum membrane] <-> phosphatidate (1-16:1, 2-16:1) [Golgi membrane]

11. phosphatidate (1-18:0, 2-16:1) transport, ER membrane-Golgi membrane
   phosphatidate (1-18:0, 2-16:1) [endoplasmic reticulum membrane] <-> phosphatidate (1-18:0, 2-16:1) [Golgi membrane]

12. phosphatidate (1-18:1, 2-16:1) transport, ER membrane-Golgi membrane
   phosphatidate (1-18:1, 2-16:1) [endoplasmic reticulum membrane] <-> phosphatidate (1-18:1, 2-16:1) [Golgi membrane]

13. phosphatidate (1-16:0, 2-18:1) transport, ER membrane-Golgi membrane
   phosphatidate (1-16:0, 2-18:1) [endoplasmic reticulum membrane] <-> phosphatidate (1-16:0, 2-18:1) [Golgi membrane]

14. phosphatidate (1-16:1, 2-18:1) transport, ER membrane-Golgi membrane
   phosphatidate (1-16:1, 2-18:1) [endoplasmic reticulum membrane] <-> phosphatidate (1-16:1, 2-18:1) [Golgi membrane]

15. phosphatidate (1-18:0, 2-18:1) transport, ER membrane-Golgi membrane
   phosphatidate (1-18:0, 2-18:1) [endoplasmic reticulum membrane] <-> phosphatidate (1-18:0, 2-18:1) [Golgi membrane]

16. phosphatidate (1-18:1, 2-18:1) transport, ER membrane-Golgi membrane
   phosphatidate (1-18:1, 2-18:1) [endoplasmic reticulum membrane] <-> phosphatidate (1-18:1, 2-18:1) [Golgi membrane]

17. 1-phosphatidyl-1D-myo-inositol (1-16:0, 2-16:1) transport, ER membrane-Golgi membrane
   1-phosphatidyl-1D-myo-inositol (1-16:0, 2-16:1) [endoplasmic reticulum membrane] <-> 1-phosphatidyl-1D-myo-inositol (1-16:0, 2-16:1) [Golgi membrane]

18. 1-phosphatidyl-1D-myo-inositol (1-16:1, 2-16:1) transport, ER membrane-Golgi membrane
   1-phosphatidyl-1D-myo-inositol (1-16:1, 2-16:1) [endoplasmic reticulum membrane] <-> 1-phosphatidyl-1D-myo-inositol (1-16:1, 2-16:1) [Golgi membrane]

19. 1-phosphatidyl-1D-myo-inositol (1-18:0, 2-16:1) transport, ER membrane-Golgi membrane
   1-phosphatidyl-1D-myo-inositol (1-18:0, 2-16:1) [endoplasmic reticulum membrane] <-> 1-phosphatidyl-1D-myo-inositol (1-18:0, 2-16:1) [Golgi membrane]

20. 1-phosphatidyl-1D-myo-inositol (1-18:1, 2-16:1) transport, ER membrane-Golgi membrane
   1-phosphatidyl-1D-myo-inositol (1-18:1, 2-16:1) [endoplasmic reticulum membrane] <-> 1-phosphatidyl-1D-myo-inositol (1-18:1, 2-16:1) [Golgi membrane]

21. 1-phosphatidyl-1D-myo-inositol (1-16:0, 2-18:1) transport, ER membrane-Golgi membrane
   1-phosphatidyl-1D-myo-inositol (1-16:0, 2-18:1) [endoplasmic reticulum membrane] <-> 1-phosphatidyl-1D-myo-inositol (1-16:0, 2-18:1) [Golgi membrane]

22. 1-phosphatidyl-1D-myo-inositol (1-16:1, 2-18:1) transport, ER membrane-Golgi membrane
   1-phosphatidyl-1D-myo-inositol (1-16:1, 2-18:1) [endoplasmic reticulum membrane] <-> 1-phosphatidyl-1D-myo-inositol (1-16:1, 2-18:1) [Golgi membrane]

23. 1-phosphatidyl-1D-myo-inositol (1-18:0, 2-18:1) transport, ER membrane-Golgi membrane
   1-phosphatidyl-1D-myo-inositol (1-18:0, 2-18:1) [endoplasmic reticulum membrane] <-> 1-phosphatidyl-1D-myo-inositol (1-18:0, 2-18:1) [Golgi membrane]

24. 1-phosphatidyl-1D-myo-inositol (1-18:1, 2-18:1) transport, ER membrane-Golgi membrane
   1-phosphatidyl-1D-myo-inositol (1-18:1, 2-18:1) [endoplasmic reticulum membrane] <-> 1-phosphatidyl-1D-myo-inositol (1-18:1, 2-18:1) [Golgi membrane]

25. phosphatidyl-L-serine (1-16:0, 2-16:1) transport, ER membrane-Golgi membrane
   phosphatidyl-L-serine (1-16:0, 2-16:1) [endoplasmic reticulum membrane] <-> phosphatidyl-L-serine (1-16:0, 2-16:1) [Golgi membrane]
   Genes: NEO1 [YIL048W] or DNF3 [YMR162C]

26. phosphatidyl-L-serine (1-16:1, 2-16:1) transport, ER membrane-Golgi membrane
   phosphatidyl-L-serine (1-16:1, 2-16:1) [endoplasmic reticulum membrane] <-> phosphatidyl-L-serine (1-16:1, 2-16:1) [Golgi membrane]
   Genes: NEO1 [YIL048W] or DNF3 [YMR162C]

27. phosphatidyl-L-serine (1-18:0, 2-16:1) transport, ER membrane-Golgi membrane
   phosphatidyl-L-serine (1-18:0, 2-16:1) [endoplasmic reticulum membrane] <-> phosphatidyl-L-serine (1-18:0, 2-16:1) [Golgi membrane]
   Genes: NEO1 [YIL048W] or DNF3 [YMR162C]

28. phosphatidyl-L-serine (1-18:1, 2-16:1) transport, ER membrane-Golgi membrane
   phosphatidyl-L-serine (1-18:1, 2-16:1) [endoplasmic reticulum membrane] <-> phosphatidyl-L-serine (1-18:1, 2-16:1) [Golgi membrane]
   Genes: NEO1 [YIL048W] or DNF3 [YMR162C]

29. phosphatidyl-L-serine (1-16:0, 2-18:1) transport, ER membrane-Golgi membrane
   phosphatidyl-L-serine (1-16:0, 2-18:1) [endoplasmic reticulum membrane] <-> phosphatidyl-L-serine (1-16:0, 2-18:1) [Golgi membrane]
   Genes: NEO1 [YIL048W] or DNF3 [YMR162C]

30. phosphatidyl-L-serine (1-16:1, 2-18:1) transport, ER membrane-Golgi membrane
   phosphatidyl-L-serine (1-16:1, 2-18:1) [endoplasmic reticulum membrane] <-> phosphatidyl-L-serine (1-16:1, 2-18:1) [Golgi membrane]
   Genes: NEO1 [YIL048W] or DNF3 [YMR162C]

31. phosphatidyl-L-serine (1-18:0, 2-18:1) transport, ER membrane-Golgi membrane
   phosphatidyl-L-serine (1-18:0, 2-18:1) [endoplasmic reticulum membrane] <-> phosphatidyl-L-serine (1-18:0, 2-18:1) [Golgi membrane]
   Genes: NEO1 [YIL048W] or DNF3 [YMR162C]

32. phosphatidyl-L-serine (1-18:1, 2-18:1) transport, ER membrane-Golgi membrane
   phosphatidyl-L-serine (1-18:1, 2-18:1) [endoplasmic reticulum membrane] <-> phosphatidyl-L-serine (1-18:1, 2-18:1) [Golgi membrane]
   Genes: NEO1 [YIL048W] or DNF3 [YMR162C]